One subsystem of EMBL GEMs Pseudomonas nitroreducens NBRC 12694, a genome-scale metabolic model of Pseudomonas nitroreducens NBRC 12694: 15 reactions and 23 genes.
The model file names no subsystems; reactions are grouped by the subsystem or pathway that their identifiers have in BiGG, VMH, KEGG or MetaCyc, so a group may be only a fragment of its pathway.

1. Alcohol dehydrogenase (ethanol, NADP), EC 1.1.1.1, 1.1.1.184, 1.1.1.2
   Ethanol + NADP+ <-> Acetaldehyde + H+ + NADPH  (cytosol)
   Genes: WP_038803808.1 or WP_084357273.1 or WP_084357785.1

2. Enolase, EC 4.2.1.11
   D-Glycerate 2-phosphate <-> H2O + Phosphoenolpyruvate  (cytosol)
   Genes: eno [WP_015476278_1]

3. Pyruvate kinase, EC 2.7.1.40
   ADP + H+ + Phosphoenolpyruvate -> ATP + Pyruvate  (cytosol)
   Genes: pyk [WP_024762627_1] or WP_024763148.1 or WP_084357257.1

4. Pyruvate dehydrogenase, EC 2.3.1.12
   CoA + NAD+ + Pyruvate -> Acetyl-CoA + CO2 + NADH  (cytosol)
   Genes: (aceE [WP_024764268_1] and lpdA [WP_065084180_1] and aceF [WP_084358653_1]) or (aceE [WP_024764268_1] and WP_065084750.1 and aceF [WP_084358653_1])

5. Pyruvate-ferredoxin oxidoreductase, EC 1.2.7.1, 1.2.7.11
   CoA + Pyruvate + 2 Oxidized ferredoxin -> Acetyl-CoA + CO2 + H+ + 2 Reduced ferredoxin  (cytosol)

6. Phosphoenolpyruvate synthase, EC 2.7.9.2
   ATP + H2O + Pyruvate -> AMP + 2 H+ + Phosphoenolpyruvate + Phosphate  (cytosol)
   Genes: ppsA [WP_038803688_1]

7. Fructose-bisphosphate aldolase, EC 4.1.2.13
   D-Fructose 1,6-bisphosphate <-> Dihydroxyacetone phosphate + Glyceraldehyde 3-phosphate  (cytosol)
   Genes: fba [WP_024764154_1]

8. Triose-phosphate isomerase, EC 5.3.1.1
   Dihydroxyacetone phosphate <-> Glyceraldehyde 3-phosphate  (cytosol)
   Genes: tpiA [WP_024765319_1]

9. Glyceraldehyde-3-phosphate dehydrogenase, EC 1.2.1.59
   Glyceraldehyde 3-phosphate + NAD+ + Phosphate <-> 3-Phospho-D-glyceroyl phosphate + H+ + NADH  (cytosol)
   Genes: GJV37_RS04980 [WP_037007634_1] or WP_084358908.1

10. Phosphoglycerate kinase, EC 2.7.2.3
   3-Phospho-D-glycerate + ATP <-> 3-Phospho-D-glyceroyl phosphate + ADP  (cytosol)
   Genes: WP_024764157.1

11. Fructose-bisphosphatase, EC 3.1.3.11
   D-Fructose 1,6-bisphosphate + H2O -> D-Fructose 6-phosphate + Phosphate  (cytosol)
   Genes: GJV37_RS27815 [WP_024766663_1]

12. Glucose-6-phosphate isomerase, EC 5.3.1.9
   D-Glucose 6-phosphate <-> D-Fructose 6-phosphate  (cytosol)
   Genes: WP_084358515.1

13. Hexokinase (D-glucose:ATP), EC 2.7.1.2
   ATP + D-Glucose -> ADP + D-Glucose 6-phosphate + H+  (cytosol)
   Genes: WP_084358910.1

14. PEPCK re, EC 4.1.1.32
   GTP + Oxaloacetate -> CO2 + GDP + Phosphoenolpyruvate  (cytosol)
   Genes: GJV37_RS28295 [WP_024762192_1]

15. Phosphoglycerate mutase, EC 5.4.2.12
   D-Glycerate 2-phosphate <-> 3-Phospho-D-glycerate  (cytosol)
   Genes: GJV37_RS27610 [WP_024763463_1] or gpmI [WP_084359704_1]

Genes: WP_038803808.1, WP_084357273.1, WP_084357785.1, eno, fba, GJV37_RS27815, GJV37_RS04980, WP_084358908.1, WP_084358910.1, aceE, lpdA, aceF, WP_065084750.1, GJV37_RS28295, WP_084358515.1, WP_024764157.1, GJV37_RS27610, gpmI, ppsA, pyk, WP_024763148.1, WP_084357257.1, tpiA

Subsystem: Glycolysis / Gluconeogenesis